Arginine and proline metabolism in Corynebacterium variabile DSM 44702
Subsystem of KBase model GCF_000179395.2, a genome-scale metabolic model of Corynebacterium variabile DSM 44702. It holds 22 reactions and 19 genes.
The model file names no subsystems; reactions are grouped by the subsystem or pathway that their identifiers have in BiGG, VMH, KEGG or MetaCyc, so a group may be only a fragment of its pathway.

reaction | equation | compartment | EC | gene rule | PMID
D-Proline:oxygen oxidoreductase (deaminating) | O2 + D-Proline => H2O2 + H+ + 1-Pyrroline-2-carboxylate | cytosol | 1.4.3.3 | CVAR_RS13825 | -
N2-Acetyl-L-ornithine:2-oxoglutarate aminotransferase | 2-Oxoglutarate + N-Acetylornithine <=> L-Glutamate + 2-Acetamido-5-oxopentanoate | cytosol | 2.6.1.11 | CVAR_RS06675 | -
ATP:L-glutamate 5-phosphotransferase | ATP + L-Glutamate <=> ADP + L-Glutamyl 5-phosphate | cytosol | 2.7.2.11 | CVAR_RS04945 | -
L-glutamate-5-semialdehyde:NADP+ 5-oxidoreductase (phosphorylating) | NADPH + H+ + L-Glutamyl 5-phosphate => NADP + Phosphate + L-Glutamate5-semialdehyde | cytosol | 1.2.1.41 | CVAR_RS04950 | -
L-glutamate 5-semialdehyde dehydratase (spontaneous) | L-Glutamate5-semialdehyde => H2O + H+ + 1-Pyrroline-5-carboxylate | cytosol | - | - | -
Proline dehydrogenase | FAD + L-Proline <=> FADH2 + 1-Pyrroline-5-carboxylate | cytosol | 1.5.99.8 | CVAR_RS00995 | -
L-Proline:NADP+ 5-oxidoreductase | NADP + L-Proline <=> NADPH + 2 H+ + 1-Pyrroline-5-carboxylate | cytosol | 1.5.1.2 | CVAR_RS14265 | -
L-Proline:NAD+ 5-oxidoreductase | NAD + L-Proline <=> NADH + 2 H+ + 1-Pyrroline-5-carboxylate | cytosol | 1.5.1.2 | CVAR_RS14265 | -
L-Glutamate 5-semialdehyde:NAD+ oxidoreductase | H2O + NAD + L-Glutamate5-semialdehyde => NADH + L-Glutamate + 2 H+ | cytosol | 1.2.1.88, 1.5.1.12 | CVAR_RS00995 | -
Acetyl-CoA:L-glutamate N-acetyltransferase | Acetyl-CoA + L-Glutamate => CoA + H+ + N-Acetyl-L-glutamate | cytosol | 2.3.1.1 | CVAR_RS09320 and CVAR_RS06665 | -
N2-Acetyl-L-ornithine:L-glutamate N-acetyltransferase | L-Glutamate + N-Acetylornithine <=> Ornithine + N-Acetyl-L-glutamate | cytosol | 2.3.1.35 | CVAR_RS06665 | -
L-ornithine ammonia-lyase (cyclizing; L-proline-forming) | Ornithine => NH3 + L-Proline | cytosol | 4.3.1.12 | CVAR_RS05520 and CVAR_RS05425 | -
Carbamoyl-phosphate:L-ornithine carbamoyltransferase | Ornithine + Carbamoylphosphate => Phosphate + H+ + Citrulline | cytosol | 2.1.3.3 | CVAR_RS06680 | -
L-ornithine carboxy-lyase (putrescine-forming) | Ornithine + H+ => CO2 + Putrescine | cytosol | 4.1.1.17 | - | -
ATP:N-acetyl-L-glutamate 5-phosphotransferase | ATP + N-Acetyl-L-glutamate <=> ADP + n-acetylglutamyl-phosphate | cytosol | 2.7.2.8 | CVAR_RS06670 | -
N-acetyl-L-glutamate-5-semialdehyde:NADP+ 5-oxidoreductase (phosphrylating) | NADPH + H+ + n-acetylglutamyl-phosphate => NADP + Phosphate + 2-Acetamido-5-oxopentanoate | cytosol | 1.2.1.38 | CVAR_RS06660 | -
4-Guanidinobutanamide amidohydrolase | H2O + 4-Guanidinobutanamide => NH3 + 4-Guanidinobutanoate | cytosol | 3.5.1.4 | CVAR_RS01975 | -
cis-4-Hydroxy-D-proline:oxygen oxidoreductase (deaminating) | O2 + cis-4-Hydroxy-D-proline => H2O2 + H+ + 1-Pyrroline-4-hydroxy-2-carboxylate | cytosol | 1.4.3.3 | CVAR_RS13825 | -
trans-4-Hydroxy-L-proline:(acceptor) oxidoreductase | FAD + trans-4-Hydroxy-L-proline <=> FADH2 + 3-Hydroxy-L-1-pyrroline-5-carboxylate | cytosol | 1.5.-.- | CVAR_RS00995 | -
4-Aminobutyraldehyde:NAD+ oxidoreductase | H2O + NADP + 4-Aminobutanal => NADPH + 2 H+ + GABA | cytosol | 1.2.1.3 | CVAR_RS05030 and CVAR_RS01815 and CVAR_RS00660 and CVAR_RS10195 | -
4-aminobutanal:NAD+ 1-oxidoreductase | H2O + NAD + 4-Aminobutanal => NADH + 2 H+ + GABA | cytosol | 1.2.1.-, 1.2.1.19, 1.2.1.3 | CVAR_RS05030 and CVAR_RS01815 and CVAR_RS00660 and CVAR_RS10195 | -
Urea-1-carboxylate amidohydrolase | H2O + 3 H+ + Allophanate => 2 CO2 + 2 NH3 | cytosol | 3.5.1.54 | CVAR_RS03260 | -